One subsystem of GCF_964241105.1 (pascalaldo/bigg_models_data), a genome-scale metabolic model of an organism or community that the file does not name: 12 reactions.
The model file names no subsystems; reactions are grouped by the subsystem or pathway that their identifiers have in BiGG, VMH, KEGG or MetaCyc, so a group may be only a fragment of its pathway.

Boundary reactions, extracellular space, both ways: (2R,4S)-2-methyl-2,3,3,4-tetrahydroxytetrahydrofuran; Beta alanylL alanine; Beta alanyl beta alanine; Beta alanylL glycine; Beta alanylL leucine; Beta Alaninamide; L-Carnosine; Guanine.

Boundary reactions, periplasm, both ways: Flavin adenine dinucleotide oxidized; FMN C17H19N4O9P; 3 hydroxydecanoic acid; 3 Hydroxy 4Z decenic acid.

Subsystem: Transport, Outer Membrane